One subsystem of Leptolyngbya_sp.O-77 (paromita98/RECONSTRUCTION-OF-GENOME-SCALE-METABOLIC-MODEL), a genome-scale metabolic model of an organism or community that the file does not name: 47 reactions and 1 gene.

- ATP + CoA + Butyrate => PPi + H+ + AMP + Butyryl-CoA in the cytosol. Butanoate:CoA ligase (AMP-forming) (EC 6.2.1.2, 6.2.1.3), encoded by NZ_AP017367_1_2399742_2401505.
- ATP + CoA + fa1 => PPi + AMP + fa1coa in the cytosol. FACOAL140(ISO) (EC 6.2.1.2, 6.2.1.3), encoded by NZ_AP017367_1_2399742_2401505.
- ATP + CoA + fa4 => PPi + AMP + fa4coa in the cytosol. FACOAL150(anteiso) (EC 6.2.1.2, 6.2.1.3), encoded by NZ_AP017367_1_2399742_2401505.
- ATP + CoA + fa3 => PPi + AMP + fa3coa in the cytosol. FACOAL150(ISO) (EC 6.2.1.2, 6.2.1.3), encoded by NZ_AP017367_1_2399742_2401505.
- ATP + CoA + fa6 => PPi + AMP + fa6coa in the cytosol. FACOAL160(ISO) (EC 6.2.1.2, 6.2.1.3), encoded by NZ_AP017367_1_2399742_2401505.
- ATP + CoA + fa12 => PPi + AMP + fa12coa in the cytosol. FACOAL170(anteiso) (EC 6.2.1.2, 6.2.1.3), encoded by NZ_AP017367_1_2399742_2401505.
- ATP + CoA + fa11 => PPi + AMP + fa11coa in the cytosol. FACOAL170(ISO) (EC 6.2.1.2, 6.2.1.3), encoded by NZ_AP017367_1_2399742_2401505.
- ATP [cytosol] + CoA [cytosol] + H+ [extracellular space] + Decanoate [extracellular space] => PPi [cytosol] + 2 H+ [cytosol] + AMP [cytosol] + Decanoyl-CoA [cytosol]. fatty-acid-CoA ligase (decanoate transport via vectoral Co-A coupling) (EC 6.2.1.2, 6.2.1.3), encoded by NZ_AP017367_1_2399742_2401505.
- H2O + Decanoyl-CoA => H+ + CoA + Decanoate in the cytosol. decanoyl-CoA hydrolase (EC 3.1.2.2), no gene assigned.
- ATP + CoA + Decanoate => PPi + H+ + AMP + Decanoyl-CoA in the cytosol. fatty-acid--CoA ligase (decanoate), peroxisomal (EC 6.2.1.2, 6.2.1.3), encoded by NZ_AP017367_1_2399742_2401505.
- ATP [cytosol] + CoA [cytosol] + H+ [extracellular space] + ddca [extracellular space] => PPi [cytosol] + 2 H+ [cytosol] + AMP [cytosol] + Lauroyl-CoA [cytosol]. fatty-acid-CoA ligase (dodecanoate transport via vectoral Co-A coupling) (EC 6.2.1.2, 6.2.1.3), encoded by NZ_AP017367_1_2399742_2401505.
- H2O + Lauroyl-CoA => H+ + CoA + ddca in the cytosol. lauroyl-CoA hydrolase (EC 3.1.2.2), no gene assigned.
- ATP + CoA + ddca => PPi + H+ + AMP + Lauroyl-CoA in the cytosol. acyl-coenzyme A ligase (EC 6.2.1.2, 6.2.1.3), encoded by NZ_AP017367_1_2399742_2401505.
- ATP [cytosol] + CoA [cytosol] + H+ [extracellular space] + Myristic acid [extracellular space] => PPi [cytosol] + 2 H+ [cytosol] + AMP [cytosol] + Myristoyl-CoA [cytosol]. fatty-acid-CoA ligase (tetradecanoate transport via vectoral Co-A coupling) (EC 6.2.1.2, 6.2.1.3), encoded by NZ_AP017367_1_2399742_2401505.
- H2O + Myristoyl-CoA => H+ + CoA + Myristic acid in the cytosol. myristoyl-CoA hydrolase (EC 3.1.2.2), no gene assigned.
- ATP + CoA + Myristic acid => PPi + H+ + AMP + Myristoyl-CoA in the cytosol. acyl-coenzyme A ligase (EC 6.2.1.2, 6.2.1.3), encoded by NZ_AP017367_1_2399742_2401505.
- ATP [cytosol] + CoA [cytosol] + H+ [extracellular space] + tetradecenoate [extracellular space] => PPi [cytosol] + H+ [cytosol] + AMP [cytosol] + Tetradecenoyl-CoA [cytosol]. fatty-acid-CoA ligase (tetradecenoate transport via vectoral Co-A coupling) (EC 6.2.1.2, 6.2.1.3), encoded by NZ_AP017367_1_2399742_2401505.
- ATP [cytosol] + CoA [cytosol] + H+ [extracellular space] + Palmitate [extracellular space] => PPi [cytosol] + 2 H+ [cytosol] + AMP [cytosol] + Palmitoyl-CoA [cytosol]. fatty-acid-CoA ligase (hexadecanoate transport via vectoral Co-A coupling) (EC 6.2.1.2, 6.2.1.3), encoded by NZ_AP017367_1_2399742_2401505.
- H2O + Palmitoyl-CoA => H+ + CoA + Palmitate in the cytosol. Palmitoyl-CoA hydrolase (EC 3.1.2.2), no gene assigned.
- ATP + CoA + Palmitate => PPi + H+ + AMP + Palmitoyl-CoA in the cytosol. Palmitate:CoA ligase (AMP-forming) (EC 6.2.1.2, 6.2.1.3), encoded by NZ_AP017367_1_2399742_2401505.
- ATP [cytosol] + CoA [cytosol] + H+ [extracellular space] + hexadecenoate [extracellular space] => PPi [cytosol] + H+ [cytosol] + AMP [cytosol] + Hexadecenoyl-CoA [cytosol]. fatty-acid-CoA ligase (hexadecenoate transport via vectoral Co-A coupling) (EC 6.2.1.2, 6.2.1.3), encoded by NZ_AP017367_1_2399742_2401505.
- ATP [cytosol] + CoA [cytosol] + H+ [extracellular space] + ocdca [extracellular space] => PPi [cytosol] + 2 H+ [cytosol] + AMP [cytosol] + strcoa [cytosol]. fatty-acid-CoA ligase (octadecanoate transport via vectoral Co-A coupling) (EC 6.2.1.2, 6.2.1.3), encoded by NZ_AP017367_1_2399742_2401505.
- H2O + strcoa => H+ + CoA + ocdca in the cytosol. Stearoyl-CoA hydrolase (EC 3.1.2.2), no gene assigned.
- ATP + CoA + ocdca => PPi + H+ + AMP + strcoa in the cytosol. acyl-coenzyme A ligase (EC 6.2.1.2, 6.2.1.3), encoded by NZ_AP017367_1_2399742_2401505.
- ATP [cytosol] + CoA [cytosol] + H+ [extracellular space] + octadecenoate [extracellular space] => PPi [cytosol] + H+ [cytosol] + AMP [cytosol] + Octadecenoyl-CoA [cytosol]. fatty-acid-CoA ligase (octadecenoate transport via vectoral Co-A coupling) (EC 6.2.1.2, 6.2.1.3), encoded by NZ_AP017367_1_2399742_2401505.
- ATP [cytosol] + CoA [cytosol] + H+ [extracellular space] + Hexanoate [extracellular space] => PPi [cytosol] + 2 H+ [cytosol] + AMP [cytosol] + Hexanoyl-CoA [cytosol]. fatty-acid-CoA ligase (hexanoate transport via vectoral Co-A coupling) (EC 6.2.1.2, 6.2.1.3), encoded by NZ_AP017367_1_2399742_2401505.
- ATP [cytosol] + CoA [cytosol] + H+ [extracellular space] + octanoate [extracellular space] => PPi [cytosol] + 2 H+ [cytosol] + AMP [cytosol] + Octanoyl-CoA [cytosol]. fatty-acid-CoA ligase (octanoate transport via vectoral Co-A coupling) (EC 6.2.1.2, 6.2.1.3), encoded by NZ_AP017367_1_2399742_2401505.
- ATP + CoA + octanoate => PPi + H+ + AMP + Octanoyl-CoA in the cytosol. octanoyl-CoA ligase (EC 6.2.1.2, 6.2.1.3), encoded by NZ_AP017367_1_2399742_2401505.
- ATP + CoA + octadecynoate => PPi + AMP + Octadecynoyl-CoA in the cytosol. fatty-acid--CoA ligase (octadecynoate) (EC 6.2.1.2, 6.2.1.3), encoded by NZ_AP017367_1_2399742_2401505.
- ATP + CoA + Fatty acid (Iso-C16:1) <=> PPi + H+ + AMP + Iso-C16:1 CoA in the cytosol. fatty-acid--CoA ligase (Iso-C16:1) (EC 6.2.1.2, 6.2.1.3), encoded by NZ_AP017367_1_2399742_2401505.
- ATP + CoA + Fatty acid (Anteiso-C17:1) <=> PPi + H+ + AMP + Anteiso-C17:1 CoA in the cytosol. fatty-acid--CoA ligase (anteiso-C17:1) (EC 6.2.1.2, 6.2.1.3), encoded by NZ_AP017367_1_2399742_2401505.
- ATP + CoA + Fatty acid (Iso-C17:1) <=> PPi + H+ + AMP + Iso-C17:1 CoA in the cytosol. fatty-acid--CoA ligase (Iso-C17:1) (EC 6.2.1.2, 6.2.1.3), encoded by NZ_AP017367_1_2399742_2401505.
- ATP + CoA + fa1 => PPi + AMP + Iso-C14:0 CoA in the cytosol. fatty-acid--CoA ligase (Iso-C14:0) (EC 6.2.1.2, 6.2.1.3), encoded by NZ_AP017367_1_2399742_2401505.
- ATP + CoA + fa4 => PPi + AMP + Anteiso-C15:0 CoA in the cytosol. fatty-acid--CoA ligase (anteiso-C15:0) (EC 6.2.1.2, 6.2.1.3), encoded by NZ_AP017367_1_2399742_2401505.
- ATP + CoA + fa3 => PPi + AMP + Iso-C15:0 CoA in the cytosol. fatty-acid--CoA ligase (Iso-C15:0) (EC 6.2.1.2, 6.2.1.3), encoded by NZ_AP017367_1_2399742_2401505.
- ATP + CoA + fa6 => PPi + AMP + Iso-C16:0 CoA in the cytosol. fatty-acid--CoA ligase (Iso-C16:0) (EC 6.2.1.2, 6.2.1.3), encoded by NZ_AP017367_1_2399742_2401505.
- ATP + CoA + fa11 => PPi + AMP + Iso-C17:0 CoA in the cytosol. fatty-acid--CoA ligase (Iso-C17:0) (EC 6.2.1.2, 6.2.1.3), encoded by NZ_AP017367_1_2399742_2401505.
- H2O + Icosanoyl-CoA => 2 H+ + CoA + Arachidic acid in the cytosol. Icosanoyl-CoA hydrolase (EC 3.1.2.2), no gene assigned.
- H2O + Oleoyl-CoA => H+ + CoA + Oleate in the cytosol. Oleoyl-CoA hydrolase (EC 3.1.2.2), no gene assigned.
- ATP + CoA + Oleate => PPi + H+ + AMP + cis-octadec-9-enoyl-coa in the cytosol. acyl coa transferase (c18:1(c9)) (EC 6.2.1.2, 6.2.1.3), encoded by NZ_AP017367_1_2399742_2401505.
- H2O + Linoleoyl-CoA => 2 H+ + CoA + Linoleate in the cytosol. Linoleoyl-CoA hydrolase (EC 3.1.2.2), no gene assigned.
- H2O + alpha-Linolenoyl-CoA => 2 H+ + CoA + Linolenate in the cytosol. rxn11713 (EC 3.1.2.2), no gene assigned.
- H2O + (5Z,8Z,11Z,14Z,17Z)-Icosapentaenoyl-CoA => 2 H+ + CoA + Eicosapentaenoic acid in the cytosol. rxn11714 (EC 3.1.2.2), no gene assigned.
- H2O + (4Z,7Z,10Z,13Z,16Z,19Z)-Docosahexaenoyl-CoA => 2 H+ + CoA + Docosahexaenoic acid in the cytosol. rxn11715 (EC 3.1.2.2), no gene assigned.
- H2O + gamma-Linolenoyl-CoA => 2 H+ + CoA + Gamolenic acid in the cytosol. rxn11716 (EC 3.1.2.2), no gene assigned.
- H2O + 8,11,14-Icosatrienoyl-CoA => 2 H+ + CoA + 8,11,14-Icosatrienoate in the cytosol. rxn11717 (EC 3.1.2.2), no gene assigned.
- H2O + Arachidonyl-CoA => 2 H+ + CoA + Arachidonate in the cytosol. rxn11718 (EC 3.1.2.2), no gene assigned.

Subsystem: cutin biosynthesis